One subsystem of EMBL GEMs Porphyromonas somerae KA00683, a genome-scale metabolic model of Porphyromonas somerae KA00683: 4 reactions and 4 genes.
The model file names no subsystems; reactions are grouped by the subsystem or pathway that their identifiers have in BiGG, VMH, KEGG or MetaCyc, so a group may be only a fragment of its pathway.

1. Oxoglutarate dehydrogenase (dihydrolipoamide S-succinyltransferase), EC 2.3.1.61
   Coenzyme A + S Succinyldihydrolipoamide -> Succinyl-CoA + Dihydrolipoamide  (cytosol)
   Genes: WP_060935258.1 or WP_060935826.1

2. Citrate lyase, EC 4.1.3.6
   Citrate -> Acetate + Oxaloacetate  (cytosol)

3. Malate dehydrogenase, EC 1.1.1.37
   L-Malate + Nicotinamide adenine dinucleotide <-> H+ + Nicotinamide adenine dinucleotide - reduced + Oxaloacetate  (cytosol)
   Genes: WP_060935302.1

4. Fumarase, EC 4.2.1.2
   Fumarate + H2O <-> L-Malate  (cytosol)
   Genes: WP_060936190.1

Subsystem: Citric Acid Cycle